One subsystem of blankName (saracardoso/Metabolic_Models), a genome-scale metabolic model of Homo sapiens: 4034 reactions and 586 genes (part 7 of 20).

- homoserine [extracellular] + isoleucine [cytosol] + Na+ [extracellular] => homoserine [cytosol] + isoleucine [extracellular] + Na+ [cytosol]. MAR05811, encoded by SLC7A6. PMID 14770309, 14770310.
- homoserine [cytosol] + isoleucine [extracellular] + Na+ [extracellular] => homoserine [extracellular] + isoleucine [cytosol] + Na+ [cytosol]. MAR05826, encoded by SLC7A6. PMID 14770309, 14770310.
- homoserine [extracellular] + lysine [cytosol] + Na+ [extracellular] => homoserine [cytosol] + lysine [extracellular] + Na+ [cytosol]. MAR05897, encoded by SLC7A6. PMID 14770309, 14770310.
- homoserine [cytosol] + lysine [extracellular] => homoserine [extracellular] + lysine [cytosol]. MAR05921, encoded by SLC7A9 and SLC7A6 and SLC3A1. PMID 14770309, 14770310.
- homoserine [extracellular] + Na+ [extracellular] + ornithine [cytosol] => homoserine [cytosol] + Na+ [cytosol] + ornithine [extracellular]. MAR05899, encoded by SLC7A6. PMID 14770309, 14770310.
- homoserine [cytosol] + ornithine [extracellular] => homoserine [extracellular] + ornithine [cytosol]. MAR05953, encoded by SLC7A9 and SLC7A6 and SLC3A1. PMID 14770309, 14770310.
- homoserine [extracellular] + Na+ [extracellular] => homoserine [cytosol] + Na+ [cytosol]. MAR06379, encoded by SLC7A2 or SLC7A1 or SLC7A3. PMID 12845534, 10823827, 11452978, 15632147. Closed in the default model.
- H+ [cytosol] + homoserine [extracellular] + Na+ [extracellular] => H+ [extracellular] + homoserine [cytosol] + Na+ [cytosol]. MAR06383, encoded by SLC7A2 or SLC7A1 or SLC7A3. PMID 12845534. Closed in the default model.
- Na+ [extracellular] + ornithine [cytosol] + tryptophan [extracellular] => Na+ [cytosol] + ornithine [extracellular] + tryptophan [cytosol]. MAR05854, encoded by SLC7A6. PMID 14770309, 14770310.
- ornithine [extracellular] + serine [cytosol] => ornithine [cytosol] + serine [extracellular]. MAR05942, encoded by SLC7A9 and SLC7A6 and SLC3A1. PMID 14770309, 14770310.
- Na+ [extracellular] + ornithine [cytosol] + phenylalanine [extracellular] => Na+ [cytosol] + ornithine [extracellular] + phenylalanine [cytosol]. MAR05859, encoded by SLC7A6. PMID 14770309, 14770310.
- methionine [cytosol] + ornithine [extracellular] => methionine [extracellular] + ornithine [cytosol]. MAR05943, encoded by SLC7A9 and SLC7A6 and SLC3A1. PMID 14770309, 14770310.
- methionine [cytosol] + proline [extracellular] <=> methionine [extracellular] + proline [cytosol]. MAR05517, encoded by SLC7A5. PMID 14770309, 14770310.
- methionine [cytosol] + valine [extracellular] <=> methionine [extracellular] + valine [cytosol]. MAR05519, encoded by SLC7A5. PMID 14770309, 14770310.
- methionine [cytosol] + threonine [extracellular] <=> methionine [extracellular] + threonine [cytosol]. MAR05520, encoded by SLC7A5. PMID 14770309, 14770310.
- isoleucine [cytosol] + methionine [extracellular] <=> isoleucine [extracellular] + methionine [cytosol]. MAR05522, encoded by SLC7A5. PMID 14770309, 14770310.
- isoleucine [extracellular] + Na+ [extracellular] => isoleucine [cytosol] + Na+ [cytosol]. MAR05316, encoded by SLC6A15 or SLC6A19 or SLC6A14. PMID 12930836, 17322374. Closed in the default model.
- isoleucine [cytosol] => isoleucine [extracellular]. MAR05092, encoded by (SLC7A8 and SLC3A2) or SLC7A2 or SLC7A5 or SLC36A1 or SLC7A1 or SLC43A1 or SLC7A7 or SLC7A3 or SLC43A2. PMID 12930836, 16288981, 911815, 10049700, 10574970, 11389679, 11557028, 11564694, 12824232, 14574404. Closed in the default model.
- isoleucine [cytosol] + serine [extracellular] <=> isoleucine [extracellular] + serine [cytosol]. MAR05511, encoded by SLC7A5. PMID 14770309, 14770310.
- isoleucine [cytosol] + tryptophan [extracellular] <=> isoleucine [extracellular] + tryptophan [cytosol]. MAR05532, encoded by SLC7A5 or ABCA1. PMID 14770309, 14770310.
- isoleucine [cytosol] + phenylalanine [extracellular] <=> isoleucine [extracellular] + phenylalanine [cytosol]. MAR05541, encoded by SLC7A5 or ABCA1. PMID 14770309, 14770310.
- isoleucine [cytosol] + tyrosine [extracellular] <=> isoleucine [extracellular] + tyrosine [cytosol]. MAR05549, encoded by SLC7A5. PMID 14770309, 14770310.
- isoleucine [cytosol] + leucine [extracellular] <=> isoleucine [extracellular] + leucine [cytosol]. MAR05562, encoded by SLC7A5. PMID 14770309, 14770310.
- isoleucine [cytosol] + proline [extracellular] <=> isoleucine [extracellular] + proline [cytosol]. MAR05567, encoded by SLC7A5. PMID 14770309, 14770310.
- isoleucine [cytosol] + valine [extracellular] <=> isoleucine [extracellular] + valine [cytosol]. MAR05574, encoded by SLC7A5. PMID 14770309, 14770310.
- isoleucine [cytosol] + threonine [extracellular] <=> isoleucine [extracellular] + threonine [cytosol]. MAR05576, encoded by SLC7A5. PMID 14770309, 14770310.
- isoleucine [extracellular] + Na+ [extracellular] + serine [cytosol] => isoleucine [cytosol] + Na+ [cytosol] + serine [extracellular]. MAR05815, encoded by SLC7A6. PMID 14770309, 14770310.
- isoleucine [cytosol] + Na+ [extracellular] + serine [extracellular] => isoleucine [extracellular] + Na+ [cytosol] + serine [cytosol]. MAR05646, encoded by SLC7A6 or SLC7A5. PMID 14770309, 14770310.
- isoleucine [extracellular] + methionine [cytosol] + Na+ [extracellular] => isoleucine [cytosol] + methionine [extracellular] + Na+ [cytosol]. MAR05816, encoded by SLC7A6. PMID 14770309, 14770310.
- isoleucine [cytosol] + methionine [extracellular] + Na+ [extracellular] => isoleucine [extracellular] + methionine [cytosol] + Na+ [cytosol]. MAR05661, encoded by SLC7A6 or SLC7A5. PMID 14770309, 14770310.
- isoleucine [extracellular] + Na+ [extracellular] + tryptophan [cytosol] => isoleucine [cytosol] + Na+ [cytosol] + tryptophan [extracellular]. MAR05817, encoded by SLC7A6. PMID 14770309, 14770310.
- isoleucine [cytosol] + Na+ [extracellular] + tryptophan [extracellular] => isoleucine [extracellular] + Na+ [cytosol] + tryptophan [cytosol]. MAR05676, encoded by SLC7A6 or SLC7A5. PMID 14770309, 14770310.
- isoleucine [extracellular] + Na+ [extracellular] + phenylalanine [cytosol] => isoleucine [cytosol] + Na+ [cytosol] + phenylalanine [extracellular]. MAR05818, encoded by SLC7A6. PMID 14770309, 14770310.
- isoleucine [cytosol] + Na+ [extracellular] + phenylalanine [extracellular] => isoleucine [extracellular] + Na+ [cytosol] + phenylalanine [cytosol]. MAR05691, encoded by SLC7A6. PMID 14770309, 14770310.
- isoleucine [extracellular] + Na+ [extracellular] + tyrosine [cytosol] => isoleucine [cytosol] + Na+ [cytosol] + tyrosine [extracellular]. MAR05819, encoded by SLC7A6. PMID 14770309, 14770310.
- isoleucine [cytosol] + Na+ [extracellular] + tyrosine [extracellular] => isoleucine [extracellular] + Na+ [cytosol] + tyrosine [cytosol]. MAR05706, encoded by SLC7A6. PMID 14770309, 14770310.
- isoleucine [extracellular] + leucine [cytosol] + Na+ [extracellular] => isoleucine [cytosol] + leucine [extracellular] + Na+ [cytosol]. MAR05821, encoded by SLC7A6. PMID 14770309, 14770310.
- isoleucine [cytosol] + leucine [extracellular] + Na+ [extracellular] => isoleucine [extracellular] + leucine [cytosol] + Na+ [cytosol]. MAR05736, encoded by SLC7A6. PMID 14770309, 14770310.
- isoleucine [extracellular] + Na+ [extracellular] + proline [cytosol] => isoleucine [cytosol] + Na+ [cytosol] + proline [extracellular]. MAR05822, encoded by SLC7A6. PMID 14770309, 14770310.
- isoleucine [cytosol] + Na+ [extracellular] + proline [extracellular] => isoleucine [extracellular] + Na+ [cytosol] + proline [cytosol]. MAR05751, encoded by SLC7A6. PMID 14770309, 14770310.
- isoleucine [extracellular] + Na+ [extracellular] + valine [cytosol] => isoleucine [cytosol] + Na+ [cytosol] + valine [extracellular]. MAR05824, encoded by SLC7A6. PMID 14770309, 14770310.
- isoleucine [cytosol] + Na+ [extracellular] + valine [extracellular] => isoleucine [extracellular] + Na+ [cytosol] + valine [cytosol]. MAR05781, encoded by SLC7A6. PMID 14770309, 14770310.
- isoleucine [extracellular] + Na+ [extracellular] + threonine [cytosol] => isoleucine [cytosol] + Na+ [cytosol] + threonine [extracellular]. MAR05825, encoded by SLC7A6. PMID 14770309, 14770310.
- isoleucine [cytosol] + Na+ [extracellular] + threonine [extracellular] => isoleucine [extracellular] + Na+ [cytosol] + threonine [cytosol]. MAR05796, encoded by SLC7A6. PMID 14770309, 14770310.
- isoleucine [extracellular] + lysine [cytosol] + Na+ [extracellular] => isoleucine [cytosol] + lysine [extracellular] + Na+ [cytosol]. MAR05902, encoded by SLC7A6. PMID 14770309, 14770310.
- isoleucine [cytosol] + lysine [extracellular] => isoleucine [extracellular] + lysine [cytosol]. MAR05922, encoded by SLC7A9 and SLC7A6 and SLC3A1. PMID 14770309, 14770310.
- isoleucine [extracellular] + Na+ [extracellular] + ornithine [cytosol] => isoleucine [cytosol] + Na+ [cytosol] + ornithine [extracellular]. MAR05904, encoded by SLC7A6. PMID 14770309, 14770310.
- isoleucine [cytosol] + ornithine [extracellular] => isoleucine [extracellular] + ornithine [cytosol]. MAR05954, encoded by SLC7A9 and SLC7A6 and SLC3A1. PMID 14770309, 14770310.
- chloride [extracellular] + isoleucine [extracellular] + 2 Na+ [extracellular] => chloride [cytosol] + isoleucine [cytosol] + 2 Na+ [cytosol]. MAR09594, encoded by SLC6A9 or SLC6A14. Closed in the default model.
- isoleucine [cytosol] + H+ [inner mitochondria] => H+ [mitochondria] + isoleucine [mitochondria]. MAR05107, no gene assigned. Closed in the default model.
- isoleucine [cytosol] <=> isoleucine [mitochondria]. Transport of Isoleucine, Mitochondrial (EC 1.1.1.42), no gene assigned. PMID 11004451.
- chloride [extracellular] + isoleucine [extracellular] + Na+ [extracellular] => chloride [cytosol] + isoleucine [cytosol] + Na+ [cytosol]. Iso-Leucine Transport by B0At3, encoded by CLTRN and SLC6A18. Closed in the default model.
- Na+ [extracellular] + ornithine [cytosol] + tyrosine [extracellular] => Na+ [cytosol] + ornithine [extracellular] + tyrosine [cytosol]. MAR05864, encoded by SLC7A6. PMID 14770309, 14770310.
- ornithine [extracellular] + tryptophan [cytosol] => ornithine [cytosol] + tryptophan [extracellular]. MAR05944, encoded by SLC7A9 and SLC7A6 and SLC3A1. PMID 14770309, 14770310.
- leucine [extracellular] + Na+ [extracellular] + ornithine [cytosol] => leucine [cytosol] + Na+ [cytosol] + ornithine [extracellular]. MAR05874, encoded by SLC7A6. PMID 14770309, 14770310.
- leucine [cytosol] + Na+ [extracellular] + serine [extracellular] => leucine [extracellular] + Na+ [cytosol] + serine [cytosol]. MAR05640, encoded by SLC7A6 or SLC7A5. PMID 14770309, 14770310.
- leucine [extracellular] + Na+ [extracellular] + serine [cytosol] => leucine [cytosol] + Na+ [cytosol] + serine [extracellular]. MAR05725, encoded by SLC7A6. PMID 14770309, 14770310.
- leucine [cytosol] + methionine [extracellular] + Na+ [extracellular] => leucine [extracellular] + methionine [cytosol] + Na+ [cytosol]. MAR05655, encoded by SLC7A6 or SLC7A5. PMID 14770309, 14770310.
- leucine [extracellular] + methionine [cytosol] + Na+ [extracellular] => leucine [cytosol] + methionine [extracellular] + Na+ [cytosol]. MAR05726, encoded by SLC7A6. PMID 14770309, 14770310.
- leucine [cytosol] + Na+ [extracellular] + tryptophan [extracellular] => leucine [extracellular] + Na+ [cytosol] + tryptophan [cytosol]. MAR05670, encoded by SLC7A6 or SLC7A5. PMID 14770309, 14770310.
- leucine [extracellular] + Na+ [extracellular] + tryptophan [cytosol] => leucine [cytosol] + Na+ [cytosol] + tryptophan [extracellular]. MAR05727, encoded by SLC7A6. PMID 14770309, 14770310.
- leucine [cytosol] + Na+ [extracellular] + phenylalanine [extracellular] => leucine [extracellular] + Na+ [cytosol] + phenylalanine [cytosol]. MAR05685, encoded by SLC7A6. PMID 14770309, 14770310.
- leucine [extracellular] + Na+ [extracellular] + phenylalanine [cytosol] => leucine [cytosol] + Na+ [cytosol] + phenylalanine [extracellular]. MAR05728, encoded by SLC7A6. PMID 14770309, 14770310.
- leucine [cytosol] + Na+ [extracellular] + tyrosine [extracellular] => leucine [extracellular] + Na+ [cytosol] + tyrosine [cytosol]. MAR05700, encoded by SLC7A6. PMID 14770309, 14770310.
- leucine [extracellular] + Na+ [extracellular] + tyrosine [cytosol] => leucine [cytosol] + Na+ [cytosol] + tyrosine [extracellular]. MAR05729, encoded by SLC7A6. PMID 14770309, 14770310.
- leucine [cytosol] + Na+ [extracellular] + proline [extracellular] => leucine [extracellular] + Na+ [cytosol] + proline [cytosol]. MAR05746, encoded by SLC7A6. PMID 14770309, 14770310.
- leucine [extracellular] + Na+ [extracellular] + proline [cytosol] => leucine [cytosol] + Na+ [cytosol] + proline [extracellular]. MAR05731, encoded by SLC7A6. PMID 14770309, 14770310.
- leucine [cytosol] + Na+ [extracellular] + valine [extracellular] => leucine [extracellular] + Na+ [cytosol] + valine [cytosol]. MAR05776, encoded by SLC7A6. PMID 14770309, 14770310.
- leucine [extracellular] + Na+ [extracellular] + valine [cytosol] => leucine [cytosol] + Na+ [cytosol] + valine [extracellular]. MAR05733, encoded by SLC7A6. PMID 14770309, 14770310.
- leucine [cytosol] + Na+ [extracellular] + threonine [extracellular] => leucine [extracellular] + Na+ [cytosol] + threonine [cytosol]. MAR05791, encoded by SLC7A6. PMID 14770309, 14770310.
- leucine [extracellular] + Na+ [extracellular] + threonine [cytosol] => leucine [cytosol] + Na+ [cytosol] + threonine [extracellular]. MAR05734, encoded by SLC7A6. PMID 14770309, 14770310.
- leucine [cytosol] + lysine [extracellular] => leucine [extracellular] + lysine [cytosol]. MAR05916, encoded by SLC7A9 and SLC7A6 and SLC3A1. PMID 14770309, 14770310.
- leucine [extracellular] + lysine [cytosol] + Na+ [extracellular] => leucine [cytosol] + lysine [extracellular] + Na+ [cytosol]. MAR05872, encoded by SLC7A6. PMID 14770309, 14770310.
- leucine [cytosol] + ornithine [extracellular] => leucine [extracellular] + ornithine [cytosol]. MAR05948, encoded by SLC7A9 and SLC7A6 and SLC3A1. PMID 14770309, 14770310.
- chloride [extracellular] + leucine [extracellular] + 2 Na+ [extracellular] => chloride [cytosol] + leucine [cytosol] + 2 Na+ [cytosol]. MAR09595, encoded by SLC6A9 or SLC6A14. Closed in the default model.
- leucine [cytosol] + H+ [inner mitochondria] => H+ [mitochondria] + leucine [mitochondria]. MAR05109, no gene assigned. Closed in the default model.
- leucine [cytosol] <=> leucine [mitochondria]. Transport of L-Leucine, Mitochondrial (EC 1.1.1.28), no gene assigned. PMID 11004451.
- L-dopa [extracellular] + leucine [cytosol] => L-dopa [cytosol] + leucine [extracellular]. Transport of 3, 4-Dihydroxy-L-Phenylalanine by Lat1 in Association with 4F2Hc, Across the Apical Surface of the Membranes, encoded by SLC7A5 and SLC3A2. PMID 19035290, 12634921, 11901210.
- L-dopa [cytosol] <=> L-dopa [extracellular]. MAR08081, encoded by SLC16A10.
- leucine [cytosol] + kynurenine [extracellular] <=> kynurenine [cytosol] + leucine [extracellular]. Transport of L-Kynurenine (EC 5.1.3.1), encoded by SLC43A1.
- kynurenine [extracellular] <=> kynurenine [cytosol]. Transport of L-Kynurenine, encoded by SLC43A1 or SLC43A2.
- chloride [extracellular] + leucine [extracellular] + Na+ [extracellular] => chloride [cytosol] + leucine [cytosol] + Na+ [cytosol]. Leucine Transport by B0At3, encoded by CLTRN and SLC6A18. Closed in the default model.
- cystine [extracellular] + leucine [cytosol] => cystine [cytosol] + leucine [extracellular]. Transport of L-Cystine in Exchange of L-Leucine by B0, +At Transporter, encoded by SLC7A9 and SLC3A1. PMID 10958334, 19184091, 18195088, 11546643.
- leucine [cytosol] + 3-O-methyldopa [extracellular] <=> 3-O-methyldopa [cytosol] + leucine [extracellular]. Transport of 3-O-Methyldopa, no gene assigned. PMID 2095572.
- 3-O-methyldopa [cytosol] => 3-O-methyldopa [mitochondria]. Transport of 3-Methoxy-Tyrosine into Mitochondrial, no gene assigned. Closed in the default model.
- H2O + Leucylleucine <=> 2 leucine in the cytosol. Hydrolysis of Leucylleucine, encoded by LAP3. PMID 1908238, 1931152.
- leucine [cytosol] + 3-Methylhistidine [extracellular] => leucine [extracellular] + 3-Methylhistidine [cytosol]. Transport of Methyl-Histidine by System L Transport (Lat1) (EC 3.1.1.4), no gene assigned. PMID 2506342. Closed in the default model.
- Na+ [cytosol] + 3-Methylhistidine [cytosol] <=> Na+ [extracellular] + 3-Methylhistidine [extracellular]. Transport of Methyl-Histidine by System N Transport (EC 3.1.1.4), no gene assigned. PMID 2506342.
- phenylalanine [cytosol] + 3-Methylhistidine [extracellular] => phenylalanine [extracellular] + 3-Methylhistidine [cytosol]. Transport of Methyl-Histidine by System L Transport (Lat2) (EC 3.1.1.4), no gene assigned. PMID 2506342. Closed in the default model.
- Na+ [extracellular] + phenylalanine [extracellular] => Na+ [cytosol] + phenylalanine [cytosol]. MAR05319, encoded by SLC7A2 or SLC38A1 or SLC38A2 or SLC38A4 or SLC7A1 or SLC7A3 or SLC6A19 or SLC6A14. Closed in the default model.
- phenylalanine [cytosol] => phenylalanine [extracellular]. MAR05082, encoded by (SLC7A8 and SLC3A2) or SLC7A2 or SLC7A5 or SLC16A10 or SLC36A1 or SLC7A1 or SLC43A1 or SLC7A7 or SLC7A3 or SLC43A2. PMID 12930836, 16288981, 911815, 10049700, 10574970, 11389679, 11557028, 11564694, 12824232, 14574404. Closed in the default model.
- phenylalanine [cytosol] + serine [extracellular] <=> phenylalanine [extracellular] + serine [cytosol]. MAR05502, encoded by SLC7A5. PMID 14770309, 14770310.
- phenylalanine [cytosol] + tryptophan [extracellular] <=> phenylalanine [extracellular] + tryptophan [cytosol]. MAR05523, encoded by SLC7A5. PMID 14770309, 14770310.
- phenylalanine [cytosol] + tyrosine [extracellular] <=> phenylalanine [extracellular] + tyrosine [cytosol]. MAR05533, encoded by SLC7A5 or ABCA1. PMID 14770309, 14770310.
- phenylalanine [cytosol] + proline [extracellular] <=> phenylalanine [extracellular] + proline [cytosol]. MAR05536, encoded by SLC7A5 or ABCA1. PMID 14770309, 14770310.
- phenylalanine [cytosol] + valine [extracellular] <=> phenylalanine [extracellular] + valine [cytosol]. MAR05538, encoded by SLC7A5 or ABCA1. PMID 14770309, 14770310.
- phenylalanine [cytosol] + threonine [extracellular] <=> phenylalanine [extracellular] + threonine [cytosol]. MAR05539, encoded by SLC7A5 or ABCA1. PMID 14770309, 14770310.
- Na+ [extracellular] + phenylalanine [extracellular] + serine [cytosol] => Na+ [cytosol] + phenylalanine [cytosol] + serine [extracellular]. MAR05680, encoded by SLC7A6. PMID 14770309, 14770310.
- Na+ [extracellular] + phenylalanine [cytosol] + serine [extracellular] => Na+ [cytosol] + phenylalanine [extracellular] + serine [cytosol]. MAR05637, encoded by SLC7A6 or SLC7A5. PMID 14770309, 14770310.
- methionine [cytosol] + Na+ [extracellular] + phenylalanine [extracellular] => methionine [extracellular] + Na+ [cytosol] + phenylalanine [cytosol]. MAR05681, encoded by SLC7A6. PMID 14770309, 14770310.
- methionine [extracellular] + Na+ [extracellular] + serine [cytosol] => methionine [cytosol] + Na+ [cytosol] + serine [extracellular]. MAR05650, encoded by SLC7A6 or SLC7A5. PMID 14770309, 14770310.
- methionine [cytosol] + Na+ [extracellular] + serine [extracellular] => methionine [extracellular] + Na+ [cytosol] + serine [cytosol]. MAR05635, encoded by SLC7A6 or SLC7A5. PMID 14770309, 14770310.
- methionine [extracellular] + Na+ [extracellular] + tryptophan [cytosol] => methionine [cytosol] + Na+ [cytosol] + tryptophan [extracellular]. MAR05651, encoded by SLC7A6 or SLC7A5. PMID 14770309, 14770310.
- methionine [cytosol] + Na+ [extracellular] + tryptophan [extracellular] => methionine [extracellular] + Na+ [cytosol] + tryptophan [cytosol]. MAR05666, encoded by SLC7A6 or SLC7A5. PMID 14770309, 14770310.
- methionine [extracellular] + Na+ [extracellular] + phenylalanine [cytosol] => methionine [cytosol] + Na+ [cytosol] + phenylalanine [extracellular]. MAR05652, encoded by SLC7A6 or SLC7A5. PMID 14770309, 14770310.
- methionine [cytosol] + Na+ [extracellular] + tyrosine [extracellular] => methionine [extracellular] + Na+ [cytosol] + tyrosine [cytosol]. MAR05696, encoded by SLC7A6. PMID 14770309, 14770310.
- methionine [extracellular] + Na+ [extracellular] + tyrosine [cytosol] => methionine [cytosol] + Na+ [cytosol] + tyrosine [extracellular]. MAR05653, encoded by SLC7A6 or SLC7A5. PMID 14770309, 14770310.
- methionine [cytosol] + Na+ [extracellular] + proline [extracellular] => methionine [extracellular] + Na+ [cytosol] + proline [cytosol]. MAR05741, encoded by SLC7A6. PMID 14770309, 14770310.
- methionine [extracellular] + Na+ [extracellular] + proline [cytosol] => methionine [cytosol] + Na+ [cytosol] + proline [extracellular]. MAR05656, encoded by SLC7A6 or SLC7A5. PMID 14770309, 14770310.
- methionine [cytosol] + Na+ [extracellular] + valine [extracellular] => methionine [extracellular] + Na+ [cytosol] + valine [cytosol]. MAR05771, encoded by SLC7A6. PMID 14770309, 14770310.
- methionine [extracellular] + Na+ [extracellular] + valine [cytosol] => methionine [cytosol] + Na+ [cytosol] + valine [extracellular]. MAR05658, encoded by SLC7A6 or SLC7A5. PMID 14770309, 14770310.
- methionine [cytosol] + Na+ [extracellular] + threonine [extracellular] => methionine [extracellular] + Na+ [cytosol] + threonine [cytosol]. MAR05786, encoded by SLC7A6. PMID 14770309, 14770310.
- methionine [extracellular] + Na+ [extracellular] + threonine [cytosol] => methionine [cytosol] + Na+ [cytosol] + threonine [extracellular]. MAR05659, encoded by SLC7A6 or SLC7A5. PMID 14770309, 14770310.
- lysine [extracellular] + methionine [cytosol] => lysine [cytosol] + methionine [extracellular]. MAR05911, encoded by SLC7A9 and SLC7A6 and SLC3A1. PMID 14770309, 14770310.
- lysine [cytosol] + Na+ [extracellular] + serine [extracellular] => lysine [extracellular] + Na+ [cytosol] + serine [cytosol]. MAR05842, encoded by SLC7A6 or SLC3A1 or SLC7A7. PMID 14770309, 14770310. Closed in the default model.
- lysine [extracellular] + serine [cytosol] => lysine [cytosol] + serine [extracellular]. MAR05910, encoded by SLC7A9 and SLC7A6 and SLC3A1. PMID 14770309, 14770310.
- lysine [cytosol] + methionine [extracellular] + Na+ [extracellular] => lysine [extracellular] + methionine [cytosol] + Na+ [cytosol]. MAR05847, encoded by SLC7A6. PMID 14770309, 14770310.
- lysine [extracellular] + tryptophan [cytosol] => lysine [cytosol] + tryptophan [extracellular]. MAR05912, encoded by SLC7A9 and SLC7A6 and SLC3A1. PMID 14770309, 14770310.
- lysine [cytosol] + Na+ [extracellular] + tryptophan [extracellular] => lysine [extracellular] + Na+ [cytosol] + tryptophan [cytosol]. MAR05852, encoded by SLC7A6. PMID 14770309, 14770310.
- lysine [extracellular] + phenylalanine [cytosol] => lysine [cytosol] + phenylalanine [extracellular]. MAR05913, encoded by SLC7A9 and SLC7A6 and SLC3A1. PMID 14770309, 14770310.
- lysine [cytosol] + Na+ [extracellular] + phenylalanine [extracellular] => lysine [extracellular] + Na+ [cytosol] + phenylalanine [cytosol]. MAR05857, encoded by SLC7A6. PMID 14770309, 14770310.
- lysine [extracellular] + tyrosine [cytosol] => lysine [cytosol] + tyrosine [extracellular]. MAR05914, encoded by SLC7A9 and SLC7A6 and SLC3A1. PMID 14770309, 14770310.
- lysine [cytosol] + Na+ [extracellular] + tyrosine [extracellular] => lysine [extracellular] + Na+ [cytosol] + tyrosine [cytosol]. MAR05862, encoded by SLC7A6. PMID 14770309, 14770310.
- lysine [extracellular] + proline [cytosol] => lysine [cytosol] + proline [extracellular]. MAR05917, encoded by SLC7A9 and SLC7A6 and SLC3A1. PMID 14770309, 14770310.
- lysine [cytosol] + Na+ [extracellular] + proline [extracellular] => lysine [extracellular] + Na+ [cytosol] + proline [cytosol]. MAR05877, encoded by SLC7A6. PMID 14770309, 14770310.
- lysine [extracellular] + valine [cytosol] => lysine [cytosol] + valine [extracellular]. MAR05919, encoded by SLC7A9 and SLC7A6 and SLC3A1. PMID 14770309, 14770310.
- lysine [cytosol] + Na+ [extracellular] + valine [extracellular] => lysine [extracellular] + Na+ [cytosol] + valine [cytosol]. MAR05887, encoded by SLC7A6. PMID 14770309, 14770310.
- lysine [extracellular] + threonine [cytosol] => lysine [cytosol] + threonine [extracellular]. MAR05920, encoded by SLC7A9 and SLC7A6 and SLC3A1. PMID 14770309, 14770310.
- lysine [cytosol] + Na+ [extracellular] + threonine [extracellular] => lysine [extracellular] + Na+ [cytosol] + threonine [cytosol]. MAR05892, encoded by SLC7A6. PMID 14770309, 14770310.
- lysine [extracellular] + Na+ [extracellular] => lysine [cytosol] + Na+ [cytosol]. MAR08917, encoded by SLC22A5 or SLC6A14. Closed in the default model.
- lysine [cytosol] + ornithine [mitochondria] + H+ [inner mitochondria] => H+ [mitochondria] + lysine [mitochondria] + ornithine [cytosol]. MAR06302, encoded by SLC25A15 or SLC25A2. PMID 14598172.
- lysine [mitochondria] + ornithine [cytosol] + H+ [inner mitochondria] => H+ [mitochondria] + lysine [cytosol] + ornithine [mitochondria]. MAR06301, encoded by SLC25A15 or SLC25A2. PMID 14598172. Closed in the default model.
- lysine [cytosol] => lysine [peroxisome]. MAR08016, no gene assigned.
- lysine [cytosol] <=> lysine [nucleus]. MAR08918, no gene assigned.
- H+ [cytosol] + ornithine [mitochondria] => H+ [mitochondria] + ornithine [cytosol]. MAR05105, encoded by SLC25A15 or SLC25A2. PMID 14598172, 8132483. Closed in the default model.
- Na+ [extracellular] + ornithine [cytosol] + proline [extracellular] => Na+ [cytosol] + ornithine [extracellular] + proline [cytosol]. MAR05879, encoded by SLC7A6. PMID 14770309, 14770310.
- ornithine [extracellular] + phenylalanine [cytosol] => ornithine [cytosol] + phenylalanine [extracellular]. MAR05945, encoded by SLC7A9 and SLC7A6 and SLC3A1. PMID 14770309, 14770310.
- Na+ [extracellular] + ornithine [cytosol] + valine [extracellular] => Na+ [cytosol] + ornithine [extracellular] + valine [cytosol]. MAR05889, encoded by SLC7A6. PMID 14770309, 14770310.
- ornithine [extracellular] + tyrosine [cytosol] => ornithine [cytosol] + tyrosine [extracellular]. MAR05946, encoded by SLC7A9 and SLC7A6 and SLC3A1. PMID 14770309, 14770310.
- Na+ [extracellular] + ornithine [cytosol] + threonine [extracellular] => Na+ [cytosol] + ornithine [extracellular] + threonine [cytosol]. MAR05894, encoded by SLC7A6. PMID 14770309, 14770310.
- ornithine [extracellular] + proline [cytosol] => ornithine [cytosol] + proline [extracellular]. MAR05949, encoded by SLC7A9 and SLC7A6 and SLC3A1. PMID 14770309, 14770310.
- Na+ [extracellular] + proline [extracellular] => Na+ [cytosol] + proline [cytosol]. MAR05322, encoded by SLC6A7 or SLC6A15 or SLC38A1 or SLC38A2 or SLC38A4 or SLC6A20. PMID 12845534, 10823827, 11452978, 15632147. Closed in the default model.
- proline [cytosol] => proline [extracellular]. MAR05087, encoded by SLC7A2 or SLC7A8 or SLC7A5 or SLC36A1 or SLC7A1 or SLC43A1 or SLC7A7 or SLC7A3 or SLC43A2. PMID 12930836, 16288981, 911815, 10049700, 10574970, 11389679, 11557028, 11564694, 12824232, 14574404. Closed in the default model.
- proline [cytosol] + serine [extracellular] <=> proline [extracellular] + serine [cytosol]. MAR05506, encoded by SLC7A5. PMID 14770309, 14770310.
- proline [cytosol] + tryptophan [extracellular] <=> proline [extracellular] + tryptophan [cytosol]. MAR05527, encoded by SLC7A5 or ABCA1. PMID 14770309, 14770310.
- proline [cytosol] + tyrosine [extracellular] <=> proline [extracellular] + tyrosine [cytosol]. MAR05544, encoded by SLC7A5. PMID 14770309, 14770310.
- proline [cytosol] + valine [extracellular] <=> proline [extracellular] + valine [cytosol]. MAR05564, encoded by SLC7A5. PMID 14770309, 14770310.
- proline [cytosol] + threonine [extracellular] <=> proline [extracellular] + threonine [cytosol]. MAR05565, encoded by SLC7A5. PMID 14770309, 14770310.
- Na+ [extracellular] + proline [extracellular] + serine [cytosol] => Na+ [cytosol] + proline [cytosol] + serine [extracellular]. MAR05740, encoded by SLC7A6. PMID 14770309, 14770310.
- Na+ [extracellular] + proline [cytosol] + serine [extracellular] => Na+ [cytosol] + proline [extracellular] + serine [cytosol]. MAR05641, encoded by SLC7A6 or SLC7A5. PMID 14770309, 14770310.
- Na+ [extracellular] + proline [extracellular] + tryptophan [cytosol] => Na+ [cytosol] + proline [cytosol] + tryptophan [extracellular]. MAR05742, encoded by SLC7A6. PMID 14770309, 14770310.
- Na+ [extracellular] + proline [cytosol] + tryptophan [extracellular] => Na+ [cytosol] + proline [extracellular] + tryptophan [cytosol]. MAR05671, encoded by SLC7A6 or SLC7A5. PMID 14770309, 14770310.
- Na+ [extracellular] + phenylalanine [cytosol] + proline [extracellular] => Na+ [cytosol] + phenylalanine [extracellular] + proline [cytosol]. MAR05743, encoded by SLC7A6. PMID 14770309, 14770310.
- Na+ [extracellular] + phenylalanine [extracellular] + tryptophan [cytosol] => Na+ [cytosol] + phenylalanine [cytosol] + tryptophan [extracellular]. MAR05682, encoded by SLC7A6. PMID 14770309, 14770310.
- Na+ [extracellular] + phenylalanine [cytosol] + tryptophan [extracellular] => Na+ [cytosol] + phenylalanine [extracellular] + tryptophan [cytosol]. MAR05667, encoded by SLC7A6 or SLC7A5. PMID 14770309, 14770310.
- Na+ [extracellular] + phenylalanine [extracellular] + tyrosine [cytosol] => Na+ [cytosol] + phenylalanine [cytosol] + tyrosine [extracellular]. MAR05683, encoded by SLC7A6. PMID 14770309, 14770310.
- Na+ [extracellular] + phenylalanine [cytosol] + tyrosine [extracellular] => Na+ [cytosol] + phenylalanine [extracellular] + tyrosine [cytosol]. MAR05698, encoded by SLC7A6. PMID 14770309, 14770310.
- Na+ [extracellular] + phenylalanine [extracellular] + proline [cytosol] => Na+ [cytosol] + phenylalanine [cytosol] + proline [extracellular]. MAR05686, encoded by SLC7A6. PMID 14770309, 14770310.
- Na+ [extracellular] + phenylalanine [cytosol] + valine [extracellular] => Na+ [cytosol] + phenylalanine [extracellular] + valine [cytosol]. MAR05773, encoded by SLC7A6. PMID 14770309, 14770310.
- Na+ [extracellular] + phenylalanine [extracellular] + valine [cytosol] => Na+ [cytosol] + phenylalanine [cytosol] + valine [extracellular]. MAR05688, encoded by SLC7A6. PMID 14770309, 14770310.
- Na+ [extracellular] + phenylalanine [cytosol] + threonine [extracellular] => Na+ [cytosol] + phenylalanine [extracellular] + threonine [cytosol]. MAR05788, encoded by SLC7A6. PMID 14770309, 14770310.
- Na+ [extracellular] + phenylalanine [extracellular] + threonine [cytosol] => Na+ [cytosol] + phenylalanine [cytosol] + threonine [extracellular]. MAR05689, encoded by SLC7A6. PMID 14770309, 14770310.
- phenylalanine [cytosol] + H+ [inner mitochondria] => H+ [mitochondria] + phenylalanine [mitochondria]. MAR05115, no gene assigned.
- phenylalanine [mitochondria] + H+ [inner mitochondria] => H+ [mitochondria] + phenylalanine [cytosol]. MAR05116, no gene assigned. Closed in the default model.
- phenylalanine [cytosol] + kynurenine [extracellular] => kynurenine [cytosol] + phenylalanine [extracellular]. Transport of L-Kynurenine, encoded by SLC7A8. Closed in the default model.
- chloride [extracellular] + 2 Na+ [extracellular] + phenylalanine [extracellular] => chloride [cytosol] + 2 Na+ [cytosol] + phenylalanine [cytosol]. Transport of L-Phenylalanine by Atb0 Transporter, encoded by SLC6A14. PMID 18195088. Closed in the default model.
- arginine [cytosol] + H+ [extracellular] + phenylalanine [extracellular] => arginine [extracellular] + H+ [cytosol] + phenylalanine [cytosol]. Transport of Phenylalanine by Y+Lat1 Or Y+Lat2 with Symport of H, encoded by (SLC7A6 and SLC3A2) or (SLC7A7 and SLC3A2). PMID 11546643, 18195088.
- chloride [extracellular] + Na+ [extracellular] + phenylalanine [extracellular] => chloride [cytosol] + Na+ [cytosol] + phenylalanine [cytosol]. Phenylalanine Transport by B0At3, encoded by CLTRN and SLC6A18. Closed in the default model.
- threonine [extracellular] => threonine [cytosol]. MAR05091, encoded by (SLC7A8 and SLC3A2) or SLC7A2 or SLC7A5 or SLC36A1 or SLC7A10 or SLC7A1 or SLC43A1 or SLC7A7 or SLC7A3 or SLC43A2. PMID 12930836, 16288981, 911815, 10049700, 10574970, 11389679, 11557028, 11564694, 12824232, 14574404. Closed in the default model.
- serine [cytosol] + threonine [extracellular] <=> serine [extracellular] + threonine [cytosol]. MAR05509, encoded by SLC7A5. PMID 14770309, 14770310.
- serine [extracellular] => serine [cytosol]. MAR05079, encoded by (SLC7A8 and SLC3A2) or SLC7A2 or SLC7A5 or SLC36A1 or SLC7A10 or SLC7A1 or SLC43A1 or SLC7A7 or SLC7A3 or SLC43A2. PMID 12930836, 16288981, 911815, 10049700, 10574970, 11389679, 11557028, 11564694, 12824232, 14574404. Closed in the default model.
- serine [cytosol] + tryptophan [extracellular] <=> serine [extracellular] + tryptophan [cytosol]. MAR05501, encoded by SLC7A5. PMID 14770309, 14770310.
- serine [cytosol] + tyrosine [extracellular] <=> serine [extracellular] + tyrosine [cytosol]. MAR05503, encoded by SLC7A5. PMID 14770309, 14770310.
- serine [cytosol] + valine [extracellular] <=> serine [extracellular] + valine [cytosol]. MAR05508, encoded by SLC7A5. PMID 14770309, 14770310.
- Na+ [extracellular] + serine [extracellular] + tryptophan [cytosol] => Na+ [cytosol] + serine [cytosol] + tryptophan [extracellular]. MAR05636, encoded by SLC7A6 or SLC7A5. PMID 14770309, 14770310.
- Na+ [extracellular] + serine [cytosol] + tryptophan [extracellular] => Na+ [cytosol] + serine [extracellular] + tryptophan [cytosol]. MAR05665, encoded by SLC7A6 or SLC7A5. PMID 14770309, 14770310.
- Na+ [extracellular] + serine [extracellular] + tyrosine [cytosol] => Na+ [cytosol] + serine [cytosol] + tyrosine [extracellular]. MAR05638, encoded by SLC7A6 or SLC7A5. PMID 14770309, 14770310.
- Na+ [extracellular] + serine [cytosol] + tyrosine [extracellular] => Na+ [cytosol] + serine [extracellular] + tyrosine [cytosol]. MAR05695, encoded by SLC7A6. PMID 14770309, 14770310.
- Na+ [extracellular] + serine [extracellular] + valine [cytosol] => Na+ [cytosol] + serine [cytosol] + valine [extracellular]. MAR05643, encoded by SLC7A6 or SLC7A5. PMID 14770309, 14770310.
- Na+ [extracellular] + serine [cytosol] + valine [extracellular] => Na+ [cytosol] + serine [extracellular] + valine [cytosol]. MAR05770, encoded by SLC7A6. PMID 14770309, 14770310.
- Na+ [extracellular] + serine [extracellular] + threonine [cytosol] => Na+ [cytosol] + serine [cytosol] + threonine [extracellular]. MAR05644, encoded by SLC7A6 or SLC1A5 or SLC1A4. PMID 14770309, 14770310.
- Na+ [extracellular] + serine [cytosol] + threonine [extracellular] => Na+ [cytosol] + serine [extracellular] + threonine [cytosol]. MAR05785, encoded by SLC7A6 or SLC1A5 or SLC1A4. PMID 14770309, 14770310.
- H+ [extracellular] + serine [extracellular] => H+ [cytosol] + serine [cytosol]. MAR06374, encoded by SLC36A1 or SLC36A4 or SLC36A3 or SLC36A2. PMID 12748860. Closed in the default model.
- cystine [extracellular] + serine [cytosol] => cystine [cytosol] + serine [extracellular]. MAR08687, encoded by SLC7A9 and SLC7A6 and SLC3A1.
- Na+ [extracellular] + serine [extracellular] => Na+ [cytosol] + serine [cytosol]. MAR06375, encoded by SLC6A15 or SLC38A1 or SLC38A2 or SLC38A4 or SLC6A19 or SLC6A14. PMID 12845534, 10823827, 11452978, 15632147. Closed in the default model.
- serine [cytosol] => serine [mitochondria]. MAR05114, encoded by SFXN1 or SFXN3. PMID 30442778.
- serine [cytosol] => serine [peroxisome]. MAR04468, no gene assigned. Closed in the default model.
- H+ [cytosol] + Na+ [extracellular] + serine [extracellular] => H+ [extracellular] + Na+ [cytosol] + serine [cytosol]. MAR06381, encoded by SLC38A5 or SLC38A1 or SLC38A2 or SLC38A4 or SLC6A14. PMID 12845534. Closed in the default model.
- H+ [cytosol] + 2 Na+ [extracellular] + serine [extracellular] => H+ [extracellular] + 2 Na+ [cytosol] + serine [cytosol]. MAR08735, encoded by SLC38A5.
- chloride [extracellular] + 2 Na+ [extracellular] + serine [extracellular] => chloride [cytosol] + 2 Na+ [cytosol] + serine [cytosol]. MAR09600, encoded by SLC6A9 or SLC6A14. Closed in the default model.
- chloride [extracellular] + Na+ [extracellular] + serine [extracellular] => chloride [cytosol] + Na+ [cytosol] + serine [cytosol]. Serine Transport by B0At3, encoded by CLTRN and SLC6A18. Closed in the default model.
- threonine [cytosol] + tryptophan [extracellular] <=> threonine [extracellular] + tryptophan [cytosol]. MAR05530, encoded by SLC7A5 or ABCA1. PMID 14770309, 14770310.
- Na+ [extracellular] + threonine [extracellular] => Na+ [cytosol] + threonine [cytosol]. MAR05326, encoded by SLC6A15 or SLC38A1 or SLC38A2 or SLC38A4 or SLC6A14. PMID 12845534, 10823827, 11452978, 15632147. Closed in the default model.
- threonine [cytosol] + tyrosine [extracellular] => threonine [extracellular] + tyrosine [cytosol]. MAR05547, encoded by SLC7A5 or SLC4A5. PMID 14770309, 14770310. Closed in the default model.
- threonine [cytosol] + valine [extracellular] <=> threonine [extracellular] + valine [cytosol]. MAR05572, encoded by SLC7A5. PMID 14770309, 14770310.
- Na+ [extracellular] + threonine [extracellular] + tryptophan [cytosol] => Na+ [cytosol] + threonine [cytosol] + tryptophan [extracellular]. MAR05787, encoded by SLC7A6. PMID 14770309, 14770310.
- Na+ [extracellular] + threonine [cytosol] + tryptophan [extracellular] => Na+ [cytosol] + threonine [extracellular] + tryptophan [cytosol]. MAR05674, encoded by SLC7A6 or SLC7A5. PMID 14770309, 14770310.
- Na+ [extracellular] + threonine [extracellular] + tyrosine [cytosol] => Na+ [cytosol] + threonine [cytosol] + tyrosine [extracellular]. MAR05789, encoded by SLC7A6. PMID 14770309, 14770310.

Subsystem: Transport reactions